One subsystem of 1419876.0 (lanl/friendlyNets), a genome-scale metabolic model of Blastomonas sp. CACIA14H2: 30 reactions and 39 genes.
The model file names no subsystems; reactions are grouped by the subsystem or pathway that their identifiers have in BiGG, VMH, KEGG or MetaCyc, so a group may be only a fragment of its pathway.

- 2,5-Dioxopentanoate + NH3 => 1-Pyrroline-4-hydroxy-2-carboxylate + H2O + H+ in the cytosol. 1-Pyrroline-4-hydroxy-2-carboxylate aminohydrolase (decyclizing) (EC 3.5.4.22), encoded by ESZ86974.1.
- N-Methylhydantoin + 2 H2O + ATP => N-Carbamoylsarcosine + ADP + Phosphate + 2 H+ in the cytosol. N-Methylimidazolidine-2,4-dione amidohydrolase (ATP-hydrolysing) (EC 3.5.2.14), encoded by ESZ86734.1 or ESZ86735.1 or ESZ89157.1.
- FAD + L-Proline <=> 1-Pyrroline-5-carboxylate + FADH2 in the cytosol. Proline dehydrogenase (EC 1.5.99.8), encoded by ESZ88831.1.
- NADP + L-Proline <=> NADPH + 2 H+ + 1-Pyrroline-5-carboxylate in the cytosol. L-Proline:NADP+ 5-oxidoreductase (EC 1.5.1.2), encoded by ESZ85925.1.
- NAD + L-Proline <=> NADH + 2 H+ + 1-Pyrroline-5-carboxylate in the cytosol. L-Proline:NAD+ 5-oxidoreductase (EC 1.5.1.2), encoded by ESZ85925.1.
- 2-Oxoglutarate + N-Acetylornithine <=> 2-Acetamido-5-oxopentanoate + L-Glutamate in the cytosol. N2-Acetyl-L-ornithine:2-oxoglutarate aminotransferase (EC 2.6.1.11), encoded by ESZ85604.1 or ESZ87902.1.
- ATP + L-Glutamate => L-Glutamyl 5-phosphate + ADP in the cytosol. ATP:L-glutamate 5-phosphotransferase (EC 2.7.2.11), encoded by ESZ88838.1.
- NADPH + H+ + L-Glutamyl 5-phosphate => L-Glutamate5-semialdehyde + NADP + Phosphate in the cytosol. L-glutamate-5-semialdehyde:NADP+ 5-oxidoreductase (phosphorylating) (EC 1.2.1.41), encoded by ESZ89105.1.
- H2O + NAD + L-Glutamate5-semialdehyde => NADH + L-Glutamate + 2 H+ in the cytosol. L-Glutamate 5-semialdehyde:NAD+ oxidoreductase (EC 1.2.1.88, 1.5.1.12), encoded by ESZ88185.1 or ESZ88831.1.
- Acetyl-CoA + L-Glutamate => N-Acetyl-L-glutamate + CoA + H+ in the cytosol. Acetyl-CoA:L-glutamate N-acetyltransferase (EC 2.3.1.1), encoded by ESZ86066.1 or ESZ86802.1 or ESZ88043.1 or ESZ85591.1.
- N-Acetylornithine + L-Glutamate <=> Ornithine + N-Acetyl-L-glutamate in the cytosol. N2-Acetyl-L-ornithine:L-glutamate N-acetyltransferase (EC 2.3.1.35), encoded by ESZ85591.1.
- Ornithine + H+ => Putrescine + CO2 in the cytosol. L-ornithine carboxy-lyase (putrescine-forming) (EC 4.1.1.17), encoded by ESZ85981.1.
- NADPH + H+ + Putrescine + L-Aspartate4-semialdehyde <=> H2O + NADP + (2S)-2-amino-5-[(3-aminopropyl)amino]pentanoate in the cytosol. carboxyspermidine:NADP+ oxidoreductase (EC 1.5.1.-, 1.5.1.43), encoded by ESZ85979.1.
- (2S)-2-amino-5-[(3-aminopropyl)amino]pentanoate + H+ => CO2 + Spermidine in the cytosol. carboxyspermidine carboxy-lyase (spermidine-forming) (EC 4.1.1.-, 4.1.1.96), encoded by ESZ85980.1.
- H2O + N-Acetylornithine <=> Acetate + Ornithine in the cytosol. N2-Acetyl-L-ornithine amidohydrolase (EC 3.5.1.14, 3.5.1.16), encoded by ESZ85429.1.
- N-Acetyl-L-citrulline + H2O <=> Acetate + Citrulline in the cytosol. N-acetyl-L-citrulline amidohydrolase (EC 3.5.1.16), encoded by ESZ85429.1.
- Ornithine + Carbamoylphosphate => Phosphate + H+ + Citrulline in the cytosol. Carbamoyl-phosphate:L-ornithine carbamoyltransferase (EC 2.1.3.3), encoded by ESZ85605.1.
- ATP + N-Acetyl-L-glutamate <=> n-acetylglutamyl-phosphate + ADP in the cytosol. ATP:N-acetyl-L-glutamate 5-phosphotransferase (EC 2.7.2.8), encoded by ESZ86032.1.
- NADPH + H+ + n-acetylglutamyl-phosphate => NADP + Phosphate + 2-Acetamido-5-oxopentanoate in the cytosol. N-acetyl-L-glutamate-5-semialdehyde:NADP+ 5-oxidoreductase (phosphrylating) (EC 1.2.1.38), encoded by ESZ86965.1.
- L-Glutamate5-semialdehyde => H2O + H+ + 1-Pyrroline-5-carboxylate in the cytosol. L-glutamate 5-semialdehyde dehydratase (spontaneous), no gene assigned.
- L-Arginine + Succinyl-CoA => N2-Succinyl-L-arginine + CoA + H+ in the cytosol. succinyl-CoA:L-arginine N2-succinyltransferase (EC 2.3.1.109), encoded by ESZ85428.1 or ESZ87905.1.
- 2 H2O + 2 H+ + N2-Succinyl-L-arginine => N2-Succinyl-L-ornithine + CO2 + 2 NH3 in the cytosol. N2-succinyl-L-arginine iminohydrolase (decarboxylating) (EC 2.6.1.69, 3.5.3.23), encoded by ESZ85427.1.
- N-Succinyl-L-glutamate 5-semialdehyde + H2O + NAD => N-Succinyl-L-glutamate + NADH + 2 H+ in the cytosol. N-succinyl-L-glutamate 5-semialdehyde:NAD+ oxidoreductase (EC 1.2.1.-, 1.2.1.71), encoded by ESZ85414.1 or ESZ87901.1.
- 4-Aminobutanal + H2O + NADP => GABA + NADPH + 2 H+ in the cytosol. 4-Aminobutyraldehyde:NAD+ oxidoreductase (EC 1.2.1.3), encoded by ESZ85880.1 or ESZ87806.1 or ESZ87836.1 or ESZ87802.1.
- O2 + 2-Oxoglutarate + L-Proline => CO2 + Succinate + trans-4-Hydroxy-L-proline in the cytosol. L-Proline,2-oxoglutarate:oxygen oxidoreductase (4-hydroxylating) (EC 1.14.11.2, 1.14.11.57), encoded by ESZ87575.1 or ESZ86554.1.
- trans-4-Hydroxy-L-proline <=> cis-4-Hydroxy-D-proline in the cytosol. trans-4-Hydroxy-L-proline 2-epimerase (EC 5.1.1.8), encoded by ESZ86973.1.
- H2O + NAD + 4-Aminobutanal => NADH + 2 H+ + GABA in the cytosol. 4-aminobutanal:NAD+ 1-oxidoreductase (EC 1.2.1.-, 1.2.1.19, 1.2.1.3), encoded by ESZ85880.1 or ESZ87806.1 or ESZ87836.1 or ESZ87802.1.
- Allophanate + H2O + 3 H+ => 2 CO2 + 2 NH3 in the cytosol. Urea-1-carboxylate amidohydrolase (EC 3.5.1.54), encoded by ESZ87852.1 or (ESZ86551.1 and ESZ86550.1).
- Agmatine + H2O => NH3 + N-Carbamoylputrescine in the cytosol. Agmatine iminohydrolase (EC 3.5.3.12), encoded by ESZ87448.1.
- N-Carbamoylputrescine + H2O + 2 H+ => CO2 + NH3 + Putrescine in the cytosol. N-Carbamoylputrescine amidohydrolase (EC 3.5.1.53), encoded by ESZ87451.1.

Genes: ESZ86973.1, ESZ88838.1, ESZ86066.1, ESZ86802.1, ESZ88043.1, ESZ85591.1, ESZ85981.1, ESZ86974.1, ESZ86734.1, ESZ86735.1, ESZ89157.1, ESZ88831.1, ESZ85604.1, ESZ87902.1, ESZ85428.1, ESZ87905.1, ESZ86032.1, ESZ85925.1, ESZ85414.1, ESZ87901.1, ESZ85429.1, ESZ87451.1, ESZ85880.1, ESZ87806.1, ESZ87836.1, ESZ87802.1, ESZ87575.1, ESZ86554.1, ESZ85427.1, ESZ89105.1, ESZ86965.1, ESZ88185.1, ESZ87852.1, ESZ86551.1, ESZ86550.1, ESZ87448.1, ESZ85605.1, ESZ85980.1, ESZ85979.1

Subsystem: Arginine and proline metabolism